# Cardiolipin Biosynthesis CL(20:0/20:3(5Z,8Z,11Z)/20:3(5Z,8Z,11Z)/20:4(8Z,11Z,14Z,17Z)) (SMP0086626, PW087645)

Organism: Caenorhabditis elegans
Category: Metabolite Pathway / Metabolic

## Description
Cardiolipin (CL) is an important component of the inner mitochondrial membrane where it constitutes about 20% of the total lipid composition. It is essential for the optimal function of numerous enzymes that are involved in mitochondrial energy metabolism (Wikipedia). Cardiolipin biosynthesis occurs mainly in the mitochondria, but there also exists an alternative synthesis route for CDP-diacylglycerol that takes place in the endoplasmic reticulum. This second route may supplement this pathway. All membrane-localized enzymes are coloured dark green in the image. First, dihydroxyacetone phosphate (or glycerone phosphate) from glycolysis is used by the cytosolic enzyme glycerol-3-phosphate dehydrogenase [NAD(+)] to synthesize sn-glycerol 3-phosphate. Second, the mitochondrial outer membrane enzyme glycerol-3-phosphate acyltransferase esterifies an acyl-group to the sn-1 position of sn-glycerol 3-phosphate to form 1-acyl-sn-glycerol 3-phosphate (lysophosphatidic acid or LPA). Third, the enzyme 1-acyl-sn-glycerol-3-phosphate acyltransferase converts LPA into phosphatidic acid (PA or 1,2-diacyl-sn-glycerol 3-phosphate) by esterifying an acyl-group to the sn-2 position of the glycerol backbone. PA is then transferred to the inner mitochondrial membrane to continue cardiolipin synthesis. Fourth, magnesium-dependent phosphatidate cytidylyltransferase catalyzes the conversion of PA into CDP-diacylglycerol. Fifth, CDP-diacylglycerol--glycerol-3-phosphate 3-phosphatidyltransferase synthesizes phosphatidylglycerophosphate (PGP). Sixth, phosphatidylglycerophosphatase and protein-tyrosine phosphatase dephosphorylates PGP to form phosphatidylglycerol (PG). Last, cardiolipin synthase catalyzes the synthesis of cardiolipin by transferring a phosphatidyl group from a second CDP-diacylglycerol to PG.

## Proteins
Probable glycerol-3-phosphate dehydrogenase 2 (gpdh-2, P34517); Probable cardiolipin synthase (CMP-forming) (crls-1, O01916); Uncharacterized protein (F13D11.3, Q19388); CDP-diacylglycerol--glycerol-3-phosphate 3-phosphatidyltransferase (pgs-1, Q9BL79); Phosphatidate cytidylyltransferase (cdgs-1, P53439); Putative 1-acyl-sn-glycerol-3-phosphate acyltransferase acl-1 (acl-1, Q93841); Probable glycerol-3-phosphate acyltransferase, mitochondrial (acl-6, Q22949)

## Metabolites
CDP-DG(20:0/20:3(5Z,8Z,11Z)); CDP-DG(20:3(5Z,8Z,11Z)/20:4(8Z,11Z,14Z,17Z)); CL(20:0/20:3(5Z,8Z,11Z)/20:3(5Z,8Z,11Z)/20:4(8Z,11Z,14Z,17Z)); Coenzyme A; Cytidine monophosphate; Cytidine triphosphate; Dihydroxyacetone phosphate; Eicosanoyl-CoA; Glycerol 3-phosphate; Hydrogen Ion; LPA(20:0/0:0); Meadoyl-CoA; NAD; NADH; PA(20:0/20:3(5Z,8Z,11Z)); PG(20:0/20:3(5Z,8Z,11Z)); PGP(20:0/20:3(5Z,8Z,11Z)); Phosphate; Pyrophosphate; Water

## Reactions and transport
1. NADH + Dihydroxyacetone phosphate + Hydrogen Ion => NAD + Glycerol 3-phosphate; catalyst: Glycerol-3-phosphate dehydrogenase [NAD(+)], cytoplasmic (gpdh-2)
2. Eicosanoyl-CoA + Glycerol 3-phosphate => Coenzyme A + LPA(20:0/0:0); catalyst: Probable glycerol-3-phosphate acyltransferase, mitochondrial (acl-6)
3. LPA(20:0/0:0) + Meadoyl-CoA => Coenzyme A + PA(20:0/20:3(5Z,8Z,11Z)); catalyst: Putative 1-acyl-sn-glycerol-3-phosphate acyltransferase acl-1 (acl-1)
4. Transport: PA(20:0/20:3(5Z,8Z,11Z)) [Mitochondrial Outer Membrane] => PA(20:0/20:3(5Z,8Z,11Z)) [Mitochondrial Inner Membrane]
5. PA(20:0/20:3(5Z,8Z,11Z)) + Cytidine triphosphate => Pyrophosphate + CDP-DG(20:0/20:3(5Z,8Z,11Z)); catalyst: Phosphatidate cytidylyltransferase (cdgs-1); EC 2.7.7.41
6. Glycerol 3-phosphate + CDP-DG(20:0/20:3(5Z,8Z,11Z)) => Cytidine monophosphate + PGP(20:0/20:3(5Z,8Z,11Z)); catalyst: CDP-diacylglycerol--glycerol-3-phosphate 3-phosphatidyltransferase (pgs-1); EC 2.7.8.5
7. PGP(20:0/20:3(5Z,8Z,11Z)) + Water => PG(20:0/20:3(5Z,8Z,11Z)) + Phosphate; catalyst: Uncharacterized protein (F13D11.3)
8. CDP-DG(20:3(5Z,8Z,11Z)/20:4(8Z,11Z,14Z,17Z)) + PG(20:0/20:3(5Z,8Z,11Z)) => Cytidine monophosphate + CL(20:0/20:3(5Z,8Z,11Z)/20:3(5Z,8Z,11Z)/20:4(8Z,11Z,14Z,17Z)); catalyst: Probable cardiolipin synthase (CMP-forming) (crls-1)

## Linked pathways
Glycolysis via Dihydroxyacetone phosphate

## References
PMID 22409430, PMID 28978773, PMID 26121959, PMID 7906398, PMID 9851916, PMID 24449268